Aminosugars metabolism in an organism or community that the file does not name
Subsystem of universal_model_io (krotlkpt/D_glgC_FBA), a genome-scale metabolic model of an organism or community that the file does not name. It holds 5 reactions.
The model file names no subsystems; reactions are grouped by the subsystem or pathway that their identifiers have in BiGG, VMH, KEGG or MetaCyc, so a group may be only a fragment of its pathway.

1. N acetylglucosamine 6 phosphate synthase, EC 2.3.1.4
   Acetyl-CoA + D-Glucosamine 6-phosphate => N-Acetyl-D-glucosamine 6-phosphate + CoA + H+  (cytosol)

2. Phosphoacetylglucosamine mutase, EC 5.4.2.3
   N-Acetyl-D-glucosamine 6-phosphate => N-Acetyl-D-glucosamine 1-phosphate  (cytosol)

3. Beta-N-acetylhexosaminidase, cytosol, EC 3.2.1.52
   N,N'-diacetylchitobiose + H2O => 2 N-Acetyl-D-glucosamine  (cytosol)

4. Glucosamine-6-phosphate deaminase; glycosomal
   D-Glucosamine 6-phosphate + H2O => D-Fructose 6-phosphate + Ammonium  (peroxisome)

5. UDP N acetylglucosamine 4 epimerase, EC 5.1.3.2, 5.1.3.7
   UDP-N-acetyl-D-glucosamine => UDP N acetyl D galactosamine C17H25N3O17P2  (cytosol)